A KEGG organism pathway
Organism: Dysgonomonas sp. HDW5B (Prokaryotes > Bacteria > Bacteroidota > Dysgonomonas)
Genes are placed on KEGG's reference pathway by orthology. The organism may not use every step.
Only part of this genome's gene assignments is listed here. (part 1 of 2)

Reaction sequence 1
Step 1: Pyruvate <=> (S)-2-Acetolactate. (S)-2-Acetolactate + CO2 <=> 2 Pyruvate (R00226, EC 2.2.1.6). Catalysed by acetolactate synthase I/II/III large subunit: ilvB (G7051_08295), G7051_14750; acetolactate synthase I/III small subunit: ilvN (G7051_08285).
Step 2: (S)-2-Acetolactate <=> 3-Hydroxy-3-methyl-2-oxobutanoic acid (R05071, EC 1.1.1.86). Catalysed by ketol-acid reductoisomerase: ilvC (G7051_08275).
Step 3: 3-Hydroxy-3-methyl-2-oxobutanoic acid <=> (R)-2,3-Dihydroxy-3-methylbutanoate. (R)-2,3-Dihydroxy-3-methylbutanoate + NADP+ <=> 3-Hydroxy-3-methyl-2-oxobutanoic acid + NADPH + H+ (R04440, EC 1.1.1.86). Catalysed by ketol-acid reductoisomerase: ilvC.
Alternative to steps 2-3: (S)-2-Acetolactate => (R)-2,3-Dihydroxy-3-methylbutanoate. (R)-2,3-Dihydroxy-3-methylbutanoate + NADP+ <=> (S)-2-Acetolactate + NADPH + H+ (R04439, EC 1.1.1.86). Catalysed by ketol-acid reductoisomerase: ilvC.
Step 4: (R)-2,3-Dihydroxy-3-methylbutanoate <=> 3-Methyl-2-oxobutanoic acid. (R)-2,3-Dihydroxy-3-methylbutanoate <=> 3-Methyl-2-oxobutanoic acid + H2O (R04441, EC 4.2.1.9). Catalysed by dihydroxy-acid dehydratase: ilvD (G7051_08305).
Step 5: 3-Methyl-2-oxobutanoic acid <=> L-Valine. L-Valine + 2-Oxoglutarate <=> 3-Methyl-2-oxobutanoic acid + L-Glutamate (R01214, EC 2.6.1.42). Catalysed by branched-chain amino acid aminotransferase: G7051_08405.
Step 6: New starting compound: 2-Oxobutanoate <=> (S)-2-Aceto-2-hydroxybutanoate. Pyruvate + 2-Oxobutanoate <=> (S)-2-Aceto-2-hydroxybutanoate + CO2 (R08648, EC 2.2.1.6). Catalysed by acetolactate synthase I/II/III large subunit: ilvB, G7051_14750; acetolactate synthase I/III small subunit: ilvN.
Step 7: (S)-2-Aceto-2-hydroxybutanoate <=> (R)-3-Hydroxy-3-methyl-2-oxopentanoate (R05069, EC 1.1.1.86). Catalysed by ketol-acid reductoisomerase: ilvC.
Step 8: (R)-3-Hydroxy-3-methyl-2-oxopentanoate <=> (R)-2,3-Dihydroxy-3-methylpentanoate. (R)-2,3-Dihydroxy-3-methylpentanoate + NADP+ <=> (R)-3-Hydroxy-3-methyl-2-oxopentanoate + NADPH + H+ (R05068, EC 1.1.1.86). Catalysed by ketol-acid reductoisomerase: ilvC.
Step 9: (R)-2,3-Dihydroxy-3-methylpentanoate <=> (S)-3-Methyl-2-oxopentanoic acid. (R)-2,3-Dihydroxy-3-methylpentanoate <=> (S)-3-Methyl-2-oxopentanoic acid + H2O (R05070, EC 4.2.1.9). Catalysed by dihydroxy-acid dehydratase: ilvD.
Step 10: (S)-3-Methyl-2-oxopentanoic acid <=> L-Isoleucine. L-Isoleucine + 2-Oxoglutarate <=> (S)-3-Methyl-2-oxopentanoic acid + L-Glutamate (R02199, EC 2.6.1.42). Catalysed by branched-chain amino acid aminotransferase: G7051_08405.

Reaction sequence 2
Step 1: 5-Phospho-alpha-D-ribose 1-diphosphate <=> 1-(5-Phospho-D-ribosyl)-ATP. 1-(5-Phospho-D-ribosyl)-ATP + Diphosphate <=> ATP + 5-Phospho-alpha-D-ribose 1-diphosphate (R01071, EC 2.4.2.17). Catalysed by ATP phosphoribosyltransferase: G7051_01535.
Step 2: 1-(5-Phospho-D-ribosyl)-ATP <=> Phosphoribosyl-AMP. 1-(5-Phospho-D-ribosyl)-ATP + H2O <=> Phosphoribosyl-AMP + Diphosphate (R04035, EC 3.6.1.31). Catalysed by phosphoribosyl-AMP cyclohydrolase / phosphoribosyl-ATP pyrophosphohydrolase: G7051_16025.
Step 3: Phosphoribosyl-AMP <=> 5-(5-Phospho-D-ribosylaminoformimino)-1-(5-phosphoribosyl)-imidazole-4-carboxamide. Phosphoribosyl-AMP + H2O <=> 5-(5-Phospho-D-ribosylaminoformimino)-1-(5-phosphoribosyl)-imidazole-4-carboxamide (R04037, EC 3.5.4.19). Catalysed by phosphoribosyl-AMP cyclohydrolase / phosphoribosyl-ATP pyrophosphohydrolase: G7051_16025.
Step 4: 5-(5-Phospho-D-ribosylaminoformimino)-1-(5-phosphoribosyl)-imidazole-4-carboxamide <=> N-(5'-Phospho-D-1'-ribulosylformimino)-5-amino-1-(5''-phospho-D-ribosyl)-4-imidazolecarboxamide (R04640, EC 5.3.1.16). Catalysed by phosphoribosylformimino-5-aminoimidazole carboxamide ribotide isomerase: hisA (G7051_16015).
Step 5: N-(5'-Phospho-D-1'-ribulosylformimino)-5-amino-1-(5''-phospho-D-ribosyl)-4-imidazolecarboxamide <=> D-erythro-1-(Imidazol-4-yl)glycerol 3-phosphate. N-(5'-Phospho-D-1'-ribulosylformimino)-5-amino-1-(5''-phospho-D-ribosyl)-4-imidazolecarboxamide + L-Glutamine <=> D-erythro-1-(Imidazol-4-yl)glycerol 3-phosphate + 1-(5'-Phosphoribosyl)-5-amino-4-imidazolecarboxamide + L-Glutamate (R04558, EC 4.3.2.10). Catalysed by imidazole glycerol-phosphate synthase subunit HisF: hisF (G7051_16020); imidazole glycerol-phosphate synthase subunit HisH: hisH (G7051_16010).
Step 6: D-erythro-1-(Imidazol-4-yl)glycerol 3-phosphate <=> 3-(Imidazol-4-yl)-2-oxopropyl phosphate. D-erythro-1-(Imidazol-4-yl)glycerol 3-phosphate <=> 3-(Imidazol-4-yl)-2-oxopropyl phosphate + H2O (R03457, EC 4.2.1.19). Catalysed by imidazoleglycerol-phosphate dehydratase / histidinol-phosphatase: hisB (G7051_01580).
Step 7: 3-(Imidazol-4-yl)-2-oxopropyl phosphate <=> L-Histidinol phosphate. L-Histidinol phosphate + 2-Oxoglutarate <=> 3-(Imidazol-4-yl)-2-oxopropyl phosphate + L-Glutamate (R03243, EC 2.6.1.9). Catalysed by histidinol-phosphate aminotransferase: hisC (G7051_01570).
Step 8: L-Histidinol phosphate <=> L-Histidinol. L-Histidinol phosphate + H2O <=> L-Histidinol + Orthophosphate (R03013, EC 3.1.3.15). Catalysed by imidazoleglycerol-phosphate dehydratase / histidinol-phosphatase: hisB.
Step 9: L-Histidinol <=> L-Histidinal. L-Histidinol + NAD+ <=> L-Histidinal + NADH + H+ (R03012, EC 1.1.1.23). Catalysed by histidinol dehydrogenase: hisD (G7051_01550).
Step 10: L-Histidinal <=> L-Histidine. L-Histidinal + H2O + NAD+ <=> L-Histidine + NADH + H+ (R01163, EC 1.1.1.23). Catalysed by histidinol dehydrogenase: hisD.

Reaction sequence 3
Step 1: GTP <=> 2,5-Diamino-6-(5-phospho-D-ribosylamino)pyrimidin-4(3H)-one. GTP + 4 H2O <=> Formate + 2,5-Diamino-6-(5-phospho-D-ribosylamino)pyrimidin-4(3H)-one + 2 Orthophosphate (R00425, EC 3.5.4.25). Catalysed by 3,4-dihydroxy 2-butanone 4-phosphate synthase / GTP cyclohydrolase II: G7051_16825.
Step 2: 2,5-Diamino-6-(5-phospho-D-ribosylamino)pyrimidin-4(3H)-one <=> 5-Amino-6-(5'-phosphoribosylamino)uracil. 2,5-Diamino-6-(5-phospho-D-ribosylamino)pyrimidin-4(3H)-one + H2O <=> 5-Amino-6-(5'-phosphoribosylamino)uracil + Ammonia (R03459, EC 3.5.4.26). Catalysed by diaminohydroxyphosphoribosylaminopyrimidine deaminase / 5-amino-6-(5-phosphoribosylamino)uracil reductase: ribD (G7051_06815).
Step 3: 5-Amino-6-(5'-phosphoribosylamino)uracil <=> 5-Amino-6-(5'-phospho-D-ribitylamino)uracil. 5-Amino-6-(5'-phospho-D-ribitylamino)uracil + NADP+ <=> 5-Amino-6-(5'-phosphoribosylamino)uracil + NADPH + H+ (R03458, EC 1.1.1.193). Catalysed by diaminohydroxyphosphoribosylaminopyrimidine deaminase / 5-amino-6-(5-phosphoribosylamino)uracil reductase: ribD.
Step 4: 5-Amino-6-(5'-phospho-D-ribitylamino)uracil <=> 5-Amino-6-(1-D-ribitylamino)uracil. 5-Amino-6-(5'-phospho-D-ribitylamino)uracil + H2O <=> 5-Amino-6-(1-D-ribitylamino)uracil + Orthophosphate (R07280, EC 3.1.3.104). Catalysed by FMN hydrolase / 5-amino-6-(5-phospho-D-ribitylamino)uracil phosphatase: G7051_02900.
Step 5: New starting compound: D-Ribulose 5-phosphate <=> L-3,4-Dihydroxybutan-2-one 4-phosphate. D-Ribulose 5-phosphate <=> L-3,4-Dihydroxybutan-2-one 4-phosphate + Formate (R07281, EC 4.1.99.12). Catalysed by 3,4-dihydroxy 2-butanone 4-phosphate synthase / GTP cyclohydrolase II: G7051_16825.
Step 6: 5-Amino-6-(1-D-ribitylamino)uracil + L-3,4-Dihydroxybutan-2-one 4-phosphate <=> 6,7-Dimethyl-8-(D-ribityl)lumazine. 5-Amino-6-(1-D-ribitylamino)uracil + L-3,4-Dihydroxybutan-2-one 4-phosphate <=> 6,7-Dimethyl-8-(D-ribityl)lumazine + 2 H2O + Orthophosphate (R04457, EC 2.5.1.78). Catalysed by 6,7-dimethyl-8-ribityllumazine synthase: G7051_12565.
Step 7: 6,7-Dimethyl-8-(D-ribityl)lumazine <=> Riboflavin. 2 6,7-Dimethyl-8-(D-ribityl)lumazine <=> Riboflavin + 5-Amino-6-(1-D-ribitylamino)uracil (R00066, EC 2.5.1.9). Catalysed by riboflavin synthase: G7051_09345.
Step 8: Riboflavin <=> FMN. ATP + Riboflavin <=> ADP + FMN (R00549, EC 2.7.1.26). Catalysed by riboflavin kinase / FMN adenylyltransferase: G7051_09165.
Step 9: FMN <=> FAD. ATP + FMN <=> Diphosphate + FAD (R00161, EC 2.7.7.2). Catalysed by riboflavin kinase / FMN adenylyltransferase: G7051_09165.

Reaction sequence 4
Step 1: D-Glyceraldehyde 3-phosphate + Pyruvate <=> 1-Deoxy-D-xylulose 5-phosphate. Pyruvate + D-Glyceraldehyde 3-phosphate <=> 1-Deoxy-D-xylulose 5-phosphate + CO2 (R05636, EC 2.2.1.7). Catalysed by 1-deoxy-D-xylulose-5-phosphate synthase: dxs (G7051_06455).
Step 2: 1-Deoxy-D-xylulose 5-phosphate <=> 2-C-Methyl-D-erythritol 4-phosphate. 2-C-Methyl-D-erythritol 4-phosphate + NADP+ <=> 1-Deoxy-D-xylulose 5-phosphate + NADPH + H+ (R05688, EC 1.1.1.267). Catalysed by 1-deoxy-D-xylulose-5-phosphate reductoisomerase: G7051_02430.
Step 3: 2-C-Methyl-D-erythritol 4-phosphate <=> 4-(Cytidine 5'-diphospho)-2-C-methyl-D-erythritol. 2-C-Methyl-D-erythritol 4-phosphate + CTP <=> 4-(Cytidine 5'-diphospho)-2-C-methyl-D-erythritol + Diphosphate (R05633, EC 2.7.7.60). Catalysed by 2-C-methyl-D-erythritol 4-phosphate cytidylyltransferase: G7051_07550.
Step 4: 4-(Cytidine 5'-diphospho)-2-C-methyl-D-erythritol <=> 2-Phospho-4-(cytidine 5'-diphospho)-2-C-methyl-D-erythritol. 4-(Cytidine 5'-diphospho)-2-C-methyl-D-erythritol + ATP <=> 2-Phospho-4-(cytidine 5'-diphospho)-2-C-methyl-D-erythritol + ADP (R05634, EC 2.7.1.148). Catalysed by 4-diphosphocytidyl-2-C-methyl-D-erythritol kinase: G7051_13650.
Step 5: 2-Phospho-4-(cytidine 5'-diphospho)-2-C-methyl-D-erythritol <=> 2-C-Methyl-D-erythritol 2,4-cyclodiphosphate. 2-Phospho-4-(cytidine 5'-diphospho)-2-C-methyl-D-erythritol <=> 2-C-Methyl-D-erythritol 2,4-cyclodiphosphate + CMP (R05637, EC 4.6.1.12). Catalysed by 2-C-methyl-D-erythritol 2,4-cyclodiphosphate synthase: G7051_18075.
Step 6: 2-C-Methyl-D-erythritol 2,4-cyclodiphosphate <=> 1-Hydroxy-2-methyl-2-butenyl 4-diphosphate. 2-C-Methyl-D-erythritol 2,4-cyclodiphosphate + 2 Reduced ferredoxin <=> 1-Hydroxy-2-methyl-2-butenyl 4-diphosphate + H2O + 2 Oxidized ferredoxin (R08689, EC 1.17.7.1). Catalysed by (E)-4-hydroxy-3-methylbut-2-enyl-diphosphate synthase: G7051_06890. Alternatively: 1-Hydroxy-2-methyl-2-butenyl 4-diphosphate + H2O + Oxidized flavodoxin <=> 2-C-Methyl-D-erythritol 2,4-cyclodiphosphate + Reduced flavodoxin (R10859, EC 1.17.7.3). Catalysed by (E)-4-hydroxy-3-methylbut-2-enyl-diphosphate synthase: G7051_06890.
Step 7: 1-Hydroxy-2-methyl-2-butenyl 4-diphosphate <=> Isopentenyl diphosphate. 1-Hydroxy-2-methyl-2-butenyl 4-diphosphate + 2 Reduced ferredoxin + 2 H+ <=> Isopentenyl diphosphate + 2 Oxidized ferredoxin + H2O (R05884, EC 1.17.7.4). Catalysed by 4-hydroxy-3-methylbut-2-en-1-yl diphosphate reductase: G7051_13410.
Step 8: Isopentenyl diphosphate <=> Dimethylallyl diphosphate (R01123, EC 5.3.3.2). Catalysed by isopentenyl-diphosphate Delta-isomerase: idi (G7051_08920).

Reaction sequence 5
Step 1: L-Aspartate <=> 4-Phospho-L-aspartate. ATP + L-Aspartate <=> ADP + 4-Phospho-L-aspartate (R00480, EC 2.7.2.4). Catalysed by aspartate kinase: G7051_13695, G7051_15270; bifunctional aspartokinase / homoserine dehydrogenase 1: thrA (G7051_05100).
Step 2: 4-Phospho-L-aspartate <=> L-Aspartate 4-semialdehyde. L-Aspartate 4-semialdehyde + Orthophosphate + NADP+ <=> 4-Phospho-L-aspartate + NADPH + H+ (R02291, EC 1.2.1.11). Catalysed by aspartate-semialdehyde dehydrogenase: G7051_03480.
Step 3: L-Aspartate 4-semialdehyde <=> (2S,4S)-4-Hydroxy-2,3,4,5-tetrahydrodipicolinate. L-Aspartate 4-semialdehyde + Pyruvate <=> (2S,4S)-4-Hydroxy-2,3,4,5-tetrahydrodipicolinate + H2O (R10147, EC 4.3.3.7). Catalysed by 4-hydroxy-tetrahydrodipicolinate synthase: G7051_02535.
Step 4: (2S,4S)-4-Hydroxy-2,3,4,5-tetrahydrodipicolinate <=> 2,3,4,5-Tetrahydrodipicolinate. 2,3,4,5-Tetrahydrodipicolinate + NAD+ + H2O <=> (2S,4S)-4-Hydroxy-2,3,4,5-tetrahydrodipicolinate + NADH + H+ (R04198, EC 1.17.1.8). Catalysed by 4-hydroxy-tetrahydrodipicolinate reductase: dapB (G7051_07210). Alternatively: 2,3,4,5-Tetrahydrodipicolinate + NADP+ + H2O <=> (2S,4S)-4-Hydroxy-2,3,4,5-tetrahydrodipicolinate + NADPH + H+ (R04199, EC 1.17.1.8). Catalysed by 4-hydroxy-tetrahydrodipicolinate reductase: dapB.
Step 5: 2,3,4,5-Tetrahydrodipicolinate <=> LL-2,6-Diaminoheptanedioate. LL-2,6-Diaminoheptanedioate + 2-Oxoglutarate <=> 2,3,4,5-Tetrahydrodipicolinate + L-Glutamate + H2O (R07613, EC 2.6.1.83). Catalysed by LL-diaminopimelate aminotransferase: G7051_09480, G7051_16105.
Step 6: LL-2,6-Diaminoheptanedioate <=> meso-2,6-Diaminoheptanedioate (R02735, EC 5.1.1.7). Catalysed by diaminopimelate epimerase: G7051_16100.
Step 7: meso-2,6-Diaminoheptanedioate <=> L-Lysine. meso-2,6-Diaminoheptanedioate <=> L-Lysine + CO2 (R00451, EC 4.1.1.20). Catalysed by diaminopimelate decarboxylase: lysA (G7051_15265).

Reaction sequence 6
Step 1: Chorismate <=> Anthranilate. Chorismate + Ammonia <=> Anthranilate + Pyruvate + H2O (R00985, EC 4.1.3.27). Catalysed by anthranilate synthase component I: G7051_15770; anthranilate synthase component II: G7051_15775. Alternatively: Chorismate + L-Glutamine <=> Anthranilate + Pyruvate + L-Glutamate (R00986, EC 4.1.3.27). Catalysed by anthranilate synthase component I: G7051_15770; anthranilate synthase component II: G7051_15775.
Step 2: Anthranilate <=> N-(5-Phospho-D-ribosyl)anthranilate. N-(5-Phospho-D-ribosyl)anthranilate + Diphosphate <=> Anthranilate + 5-Phospho-alpha-D-ribose 1-diphosphate (R01073, EC 2.4.2.18). Catalysed by anthranilate phosphoribosyltransferase: trpD (G7051_15785).
Step 3: N-(5-Phospho-D-ribosyl)anthranilate <=> 1-(2-Carboxyphenylamino)-1-deoxy-D-ribulose 5-phosphate (R03509, EC 5.3.1.24). Catalysed by phosphoribosylanthranilate isomerase: G7051_15805.
Step 4: 1-(2-Carboxyphenylamino)-1-deoxy-D-ribulose 5-phosphate <=> Indoleglycerol phosphate. 1-(2-Carboxyphenylamino)-1-deoxy-D-ribulose 5-phosphate <=> Indoleglycerol phosphate + CO2 + H2O (R03508, EC 4.1.1.48). Catalysed by indole-3-glycerol phosphate synthase: trpC (G7051_15800).
Step 5: Indoleglycerol phosphate <=> L-Tryptophan. L-Serine + Indoleglycerol phosphate <=> L-Tryptophan + D-Glyceraldehyde 3-phosphate + H2O (R02722, EC 4.2.1.20). Catalysed by tryptophan synthase alpha chain: G7051_15810; tryptophan synthase beta chain: trpB (G7051_15765); tryptophan synthase beta chain: G7051_15780.

Reaction sequence 7 (genes listed for only part of it)
Step 1: Geranylgeranyl diphosphate <=> Prephytoene diphosphate. 2 Geranylgeranyl diphosphate <=> Diphosphate + Prephytoene diphosphate (R02065, EC 2.5.1.32). Catalysed by 15-cis-phytoene synthase: G7051_08915.
Step 2: Prephytoene diphosphate <=> 15-cis-Phytoene. Prephytoene diphosphate <=> Diphosphate + 15-cis-Phytoene (R04218, EC 2.5.1.32). Catalysed by 15-cis-phytoene synthase: G7051_08915.
Step 3: 15-cis-Phytoene <=> 15,9'-dicis-Phytofluene. Reaction R09653.
Step 4: 15,9'-dicis-Phytofluene <=> 9,15,9'-tricis-zeta-Carotene. Reaction R09654.
Step 5: 9,15,9'-tricis-zeta-Carotene <=> 9,9'-dicis-zeta-Carotene. Reaction R09655.
Step 6: 9,9'-dicis-zeta-Carotene <=> 7,9,9'-tricis-Neurosporene. Reaction R09656.
Step 7: 7,9,9'-tricis-Neurosporene <=> 7,9,7',9'-tetracis-Lycopene. Reaction R09658.
Step 8: 7,9,7',9'-tetracis-Lycopene <=> Lycopene. Reaction R07512.
Step 9: From the product of step 2: 15-cis-Phytoene <=> all-trans-Phytofluene. 15-cis-Phytoene + Acceptor <=> all-trans-Phytofluene + Reduced acceptor (R09692, EC 1.3.99.28, 1.3.99.29, 1.3.99.31). Catalysed by phytoene desaturase: crtI (G7051_08910).
Step 10: all-trans-Phytofluene <=> all-trans-zeta-Carotene. all-trans-Phytofluene + Acceptor <=> all-trans-zeta-Carotene + Reduced acceptor (R04787, EC 1.3.99.28, 1.3.99.29, 1.3.99.31). Catalysed by phytoene desaturase: crtI.
Step 11: all-trans-zeta-Carotene <=> all-trans-Neurosporene. all-trans-zeta-Carotene + Reduced acceptor + Oxygen <=> all-trans-Neurosporene + 2 H2O + Acceptor (R04798, EC 1.3.99.26, 1.3.99.28, 1.3.99.31). Catalysed by phytoene desaturase: crtI.
Step 12: all-trans-Neurosporene <=> Lycopene. all-trans-Neurosporene + Reduced acceptor + Oxygen <=> Lycopene + Acceptor + 2 H2O (R04800, EC 1.3.99.26, 1.3.99.31). Catalysed by phytoene desaturase: crtI.

Reaction sequence 8
Step 1: 3-Methyl-2-oxobutanoic acid + Acetyl-CoA <=> alpha-Isopropylmalate. alpha-Isopropylmalate + CoA <=> Acetyl-CoA + 3-Methyl-2-oxobutanoic acid + H2O (R01213, EC 2.3.3.13). Catalysed by 2-isopropylmalate synthase: G7051_15870.
Step 2: alpha-Isopropylmalate <=> (2R,3S)-3-Isopropylmalate. alpha-Isopropylmalate <=> 2-Isopropylmaleate + H2O (R03968, EC 4.2.1.33). Catalysed by 3-isopropylmalate/(R)-2-methylmalate dehydratase large subunit: leuC (G7051_15860); 3-isopropylmalate/(R)-2-methylmalate dehydratase small subunit: leuD (G7051_15855). Then: (2R,3S)-3-Isopropylmalate <=> 2-Isopropylmaleate + H2O (R04001, EC 4.2.1.33). Catalysed by 3-isopropylmalate/(R)-2-methylmalate dehydratase large subunit: leuC; 3-isopropylmalate/(R)-2-methylmalate dehydratase small subunit: leuD.
Step 3: (2R,3S)-3-Isopropylmalate => 4-Methyl-2-oxopentanoate. (2R,3S)-3-Isopropylmalate + NAD+ <=> (2S)-2-Isopropyl-3-oxosuccinate + NADH + H+ (R04426, EC 1.1.1.85). Catalysed by 3-isopropylmalate dehydrogenase: leuB (G7051_15845). Then: 4-Methyl-2-oxopentanoate + CO2 <=> (2S)-2-Isopropyl-3-oxosuccinate (R01652). Non-enzymatic.

Reaction sequence 9
Step 1: D-Glucose 1-phosphate <=> dTDP-glucose. dTTP + D-Glucose 1-phosphate <=> Diphosphate + dTDP-glucose (R02328, EC 2.7.7.24). Catalysed by glucose-1-phosphate thymidylyltransferase: rfbA (G7051_07295), rfbA (G7051_16765).
Step 2: dTDP-glucose <=> dTDP-4-oxo-6-deoxy-D-glucose. dTDP-glucose <=> dTDP-4-oxo-6-deoxy-D-glucose + H2O (R06513, EC 4.2.1.46). Catalysed by dTDP-glucose 4,6-dehydratase: rfbB (G7051_07310), rfbB (G7051_16700).
Step 3: dTDP-4-oxo-6-deoxy-D-glucose <=> dTDP-4-dehydro-beta-L-rhamnose (R06514, EC 5.1.3.13). Catalysed by dTDP-4-dehydrorhamnose 3,5-epimerase: rfbC (G7051_07300), rfbC (G7051_16770).
Step 4: dTDP-4-dehydro-beta-L-rhamnose <=> dTDP-L-rhamnose. dTDP-L-rhamnose + NADP+ <=> dTDP-4-dehydro-beta-L-rhamnose + NADPH + H+ (R02777, EC 1.1.1.133). Catalysed by dTDP-4-dehydrorhamnose reductase: rfbD (G7051_03825), rfbD (G7051_07305).

Reaction sequence 10
Step 1: Dimethylallyl diphosphate + Isopentenyl diphosphate <=> Geranyl diphosphate. Dimethylallyl diphosphate + Isopentenyl diphosphate <=> Diphosphate + Geranyl diphosphate (R01658, EC 2.5.1.1). Catalysed by geranylgeranyl diphosphate synthase, type II: G7051_10880.
Step 2: Geranyl diphosphate + Isopentenyl diphosphate <=> trans,trans-Farnesyl diphosphate. Geranyl diphosphate + Isopentenyl diphosphate <=> Diphosphate + trans,trans-Farnesyl diphosphate (R02003, EC 2.5.1.10). Catalysed by geranylgeranyl diphosphate synthase, type II: G7051_10880.
Step 3: trans,trans-Farnesyl diphosphate + Isopentenyl diphosphate <=> Geranylgeranyl diphosphate. trans,trans-Farnesyl diphosphate + Isopentenyl diphosphate <=> Diphosphate + Geranylgeranyl diphosphate (R02061, EC 2.5.1.29). Catalysed by geranylgeranyl diphosphate synthase, type II: G7051_10880.

Reaction sequence 11
Step 1: L-Serine <=> O-Acetyl-L-serine. L-Serine + Acetyl-CoA <=> O-Acetyl-L-serine + CoA (R00586, EC 2.3.1.30). Catalysed by serine O-acetyltransferase: G7051_00255, G7051_16910.
Step 2: O-Acetyl-L-serine + Hydrogen sulfide <=> L-Cysteine. O-Acetyl-L-serine + Hydrogen sulfide <=> L-Cysteine + Acetate (R00897, EC 2.5.1.47). Catalysed by cysteine synthase: cysK (G7051_08500).

Reaction sequence 12 (genes listed for only part of it)
Step 1: Chorismate <=> Isochorismate (R01717, EC 5.4.4.2). Catalysed by isochorismate synthase: G7051_08230.
Step 2: Isochorismate <=> 2-Succinyl-5-enolpyruvyl-6-hydroxy-3-cyclohexene-1-carboxylate. Isochorismate + 2-Oxoglutarate <=> 2-Succinyl-5-enolpyruvyl-6-hydroxy-3-cyclohexene-1-carboxylate + CO2 (R08165, EC 2.2.1.9). Catalysed by 2-succinyl-5-enolpyruvyl-6-hydroxy-3-cyclohexene-1-carboxylate synthase: menD (G7051_08225).
Step 3: 2-Succinyl-5-enolpyruvyl-6-hydroxy-3-cyclohexene-1-carboxylate <=> (1R,6R)-6-Hydroxy-2-succinylcyclohexa-2,4-diene-1-carboxylate. Reaction R08166.
Step 4: (1R,6R)-6-Hydroxy-2-succinylcyclohexa-2,4-diene-1-carboxylate <=> 2-Succinylbenzoate. Reaction R04031.
Step 5: 2-Succinylbenzoate <=> 2-Succinylbenzoyl-CoA. ATP + 2-Succinylbenzoate + CoA <=> AMP + Diphosphate + 2-Succinylbenzoyl-CoA (R04030, EC 6.2.1.26). Catalysed by o-succinylbenzoate---CoA ligase: G7051_08210.
Step 6: 2-Succinylbenzoyl-CoA <=> 1,4-Dihydroxy-2-naphthoyl-CoA. 2-Succinylbenzoyl-CoA <=> 1,4-Dihydroxy-2-naphthoyl-CoA + H2O (R07263, EC 4.1.3.36). Catalysed by naphthoate synthase: menB (G7051_08220).
Step 7: 1,4-Dihydroxy-2-naphthoyl-CoA <=> 1,4-Dihydroxy-2-naphthoate. Reaction R07262.
Step 8: 1,4-Dihydroxy-2-naphthoate + all-trans-Polyprenyl diphosphate <=> Demethylmenaquinol. all-trans-Polyprenyl diphosphate + 1,4-Dihydroxy-2-naphthoate <=> Demethylmenaquinol + Diphosphate + CO2 (R10757, EC 2.5.1.74). Catalysed by 1,4-dihydroxy-2-naphthoate polyprenyltransferase: menA (G7051_13685).
Step 9: Demethylmenaquinol <=> Menaquinol. Demethylmenaquinol + S-Adenosyl-L-methionine <=> Menaquinol + S-Adenosyl-L-homocysteine (R09736, EC 2.1.1.163). Catalysed by demethylmenaquinone methyltransferase / 2-methoxy-6-polyprenyl-1,4-benzoquinol methylase: ubiE (G7051_14095).

Reaction sequence 13 (genes listed for only part of it)
Step 1: Phosphoenolpyruvate + D-Erythrose 4-phosphate <=> 2-Dehydro-3-deoxy-D-arabino-heptonate 7-phosphate. Reaction R01826.
Step 2: 2-Dehydro-3-deoxy-D-arabino-heptonate 7-phosphate <=> 3-Dehydroquinate. 2-Dehydro-3-deoxy-D-arabino-heptonate 7-phosphate <=> 3-Dehydroquinate + Orthophosphate (R03083, EC 4.2.3.4). Catalysed by 3-dehydroquinate synthase: aroB (G7051_15295).
Step 3: 3-Dehydroquinate <=> 3-Dehydroshikimate. 3-Dehydroquinate <=> 3-Dehydroshikimate + H2O (R03084, EC 4.2.1.10). Catalysed by 3-dehydroquinate dehydratase II: aroQ (G7051_05995).
Step 4: 3-Dehydroshikimate <=> Shikimate. Reaction R02413.
Step 5: Shikimate <=> Shikimate 3-phosphate. ATP + Shikimate <=> ADP + Shikimate 3-phosphate (R02412, EC 2.7.1.71). Catalysed by shikimate kinase: G7051_17120.
Step 6: Shikimate 3-phosphate <=> 5-O-(1-Carboxyvinyl)-3-phosphoshikimate. Phosphoenolpyruvate + Shikimate 3-phosphate <=> Orthophosphate + 5-O-(1-Carboxyvinyl)-3-phosphoshikimate (R03460, EC 2.5.1.19). Catalysed by 3-phosphoshikimate 1-carboxyvinyltransferase: G7051_04070.
Step 7: 5-O-(1-Carboxyvinyl)-3-phosphoshikimate <=> Chorismate. 5-O-(1-Carboxyvinyl)-3-phosphoshikimate <=> Chorismate + Orthophosphate (R01714, EC 4.2.3.5). Catalysed by chorismate synthase: aroC (G7051_01305).

Reaction sequence 14 (genes listed for only part of it)
Step 1: L-Aspartate <=> 4-Phospho-L-aspartate. Reaction R00480 (G7051_13695, G7051_15270, thrA), as in step 1 of reaction sequence 5.
Step 2: 4-Phospho-L-aspartate <=> L-Aspartate 4-semialdehyde. Reaction R02291 (G7051_03480), as in step 2 of reaction sequence 5.
Step 3: L-Aspartate 4-semialdehyde <=> L-Homoserine. L-Homoserine + NAD+ <=> L-Aspartate 4-semialdehyde + NADH + H+ (R01773, EC 1.1.1.3). Catalysed by bifunctional aspartokinase / homoserine dehydrogenase 1: thrA. Alternatively: L-Homoserine + NADP+ <=> L-Aspartate 4-semialdehyde + NADPH + H+ (R01775, EC 1.1.1.3). Catalysed by bifunctional aspartokinase / homoserine dehydrogenase 1: thrA.
Step 4: L-Homoserine <=> O-Phospho-L-homoserine. Reaction R01771.
Step 5: O-Phospho-L-homoserine <=> L-Threonine. O-Phospho-L-homoserine + H2O <=> L-Threonine + Orthophosphate (R01466, EC 4.2.3.1). Catalysed by threonine synthase: thrC (G7051_06085).

Reaction sequence 15 (genes listed for only part of it)
Step 1: L-Glutamate <=> L-Glutamyl-tRNA(Glu). tRNA(Glu) + L-Glutamate + ATP <=> L-Glutamyl-tRNA(Glu) + Diphosphate + AMP (R05578, EC 6.1.1.17). Catalysed by glutamyl-tRNA synthetase: G7051_04145.
Step 2: L-Glutamyl-tRNA(Glu) <=> (S)-4-Amino-5-oxopentanoate. Reaction R04109.
Step 3: (S)-4-Amino-5-oxopentanoate <=> 5-Aminolevulinate. Reaction R02272.
Step 4: 5-Aminolevulinate <=> Porphobilinogen. Reaction R00036.
Step 5: Porphobilinogen <=> Hydroxymethylbilane. Reaction R00084.
Step 6: Hydroxymethylbilane <=> Uroporphyrinogen III. Hydroxymethylbilane <=> Uroporphyrinogen III + H2O (R03165, EC 4.2.1.75). Catalysed by uroporphyrinogen-III synthase: G7051_13745.
Step 7: Uroporphyrinogen III <=> Coproporphyrinogen III. Reaction R03197.
Step 8: Coproporphyrinogen III <=> Protoporphyrinogen IX. Coproporphyrinogen III + 2 S-Adenosyl-L-methionine <=> Protoporphyrinogen IX + 2 CO2 + 2 L-Methionine + 2 5'-Deoxyadenosine (R06895, EC 1.3.98.3). Catalysed by oxygen-independent coproporphyrinogen III oxidase: hemN (G7051_12500).
Step 9: Protoporphyrinogen IX <=> Protoporphyrin. Protoporphyrinogen IX + 3 Oxygen <=> Protoporphyrin + 3 Hydrogen peroxide (R03222, EC 1.3.3.4). Catalysed by protoporphyrinogen/coproporphyrinogen III oxidase: hemG (G7051_06645).
Step 10: Protoporphyrin <=> Heme. Protoporphyrin + Fe2+ <=> Heme + 2 H+ (R00310, EC 4.98.1.1). Catalysed by protoporphyrin/coproporphyrin ferrochelatase: hemH (G7051_02380), hemH (G7051_05580).

Reaction sequence 16 (genes listed for only part of it)
Step 1: Acetyl-CoA + Oxaloacetate <=> Citrate. Citrate + CoA <=> Acetyl-CoA + H2O + Oxaloacetate (R00351, EC 2.3.3.1). Catalysed by citrate synthase: G7051_01825.
Step 2: Citrate <=> cis-Aconitate. Citrate <=> cis-Aconitate + H2O (R01325, EC 4.2.1.3). Catalysed by aconitate hydratase: G7051_01840.
Step 3: cis-Aconitate <=> Isocitrate. Isocitrate <=> cis-Aconitate + H2O (R01900, EC 4.2.1.3). Catalysed by aconitate hydratase: G7051_01840.
Step 4: Isocitrate <=> Glyoxylate. Reaction R00479.
Step 5: Acetyl-CoA + Glyoxylate => (S)-Malate. Reaction R00472 or R00473 then R10612.
Step 6: (S)-Malate <=> Oxaloacetate. (S)-Malate + NAD+ <=> Oxaloacetate + NADH + H+ (R00342, EC 1.1.1.37). Catalysed by malate dehydrogenase: G7051_14765, mdh (G7051_17050).

Reaction sequence 17 (genes listed for only part of it)
Step 1: L-Valine <=> 3-Methyl-2-oxobutanoic acid. Reaction R01214 (G7051_08405), as in step 5 of reaction sequence 1.
Step 2: 3-Methyl-2-oxobutanoic acid <=> 2-Dehydropantoate. 5,10-Methylenetetrahydrofolate + 3-Methyl-2-oxobutanoic acid + H2O <=> Tetrahydrofolate + 2-Dehydropantoate (R01226, EC 2.1.2.11). Catalysed by 3-methyl-2-oxobutanoate hydroxymethyltransferase: panB (G7051_09240).
Step 3: 2-Dehydropantoate <=> (R)-Pantoate. Reaction R02472.
Step 4: New starting compound: L-Aspartate <=> beta-Alanine. L-Aspartate <=> beta-Alanine + CO2 (R00489, EC 4.1.1.11, 4.1.1.15). Catalysed by aspartate 1-decarboxylase: G7051_00050; glutamate decarboxylase: G7051_14545.
Step 5: (R)-Pantoate + beta-Alanine <=> Pantothenate. ATP + (R)-Pantoate + beta-Alanine <=> AMP + Diphosphate + Pantothenate (R02473, EC 6.3.2.1). Catalysed by pantoate--beta-alanine ligase: G7051_00055.

Reaction sequence 18 (genes listed for only part of it)
Step 1: Ammonia <=> L-Glutamine. ATP + L-Glutamate + Ammonia <=> ADP + Orthophosphate + L-Glutamine (R00253, EC 6.3.1.2). Catalysed by glutamine synthetase: G7051_16110.
Step 2: L-Glutamine <=> Carbamoyl phosphate. 2 ATP + L-Glutamine + HCO3- + H2O <=> 2 ADP + Orthophosphate + L-Glutamate + Carbamoyl phosphate (R00575, EC 6.3.5.5). Catalysed by carbamoyl-phosphate synthase large subunit: G7051_08245.
Step 3: Carbamoyl phosphate <=> L-Citrulline. Reaction R01398.
Step 4: L-Citrulline <=> N-(L-Arginino)succinate. ATP + L-Citrulline + L-Aspartate <=> AMP + Diphosphate + N-(L-Arginino)succinate (R01954, EC 6.3.4.5). Catalysed by argininosuccinate synthase: argG (G7051_16175).
Step 5: N-(L-Arginino)succinate <=> L-Arginine. N-(L-Arginino)succinate <=> Fumarate + L-Arginine (R01086, EC 4.3.2.1). Catalysed by argininosuccinate lyase: argH (G7051_18105).
Step 6: L-Arginine <=> CO2 + Ammonia. Reaction R13308.

Reaction sequence 19
Step 1: Chorismate <=> Prephenate (R01715, EC 5.4.99.5). Catalysed by chorismate mutase: G7051_09470.
Step 2: Prephenate <=> Phenylpyruvate. Prephenate <=> Phenylpyruvate + H2O + CO2 (R01373, EC 4.2.1.51). Catalysed by prephenate dehydratase: G7051_09485.
Step 3: Phenylpyruvate <=> L-Phenylalanine. L-Phenylalanine + 2-Oxoglutarate <=> Phenylpyruvate + L-Glutamate (R00694, EC 2.6.1.1, 2.6.1.9). Catalysed by aspartate aminotransferase: G7051_15050, G7051_16820; histidinol-phosphate aminotransferase: hisC.

Further reactions
2-Phosphoglycolate <=> Glycolate. 2-Phosphoglycolate + H2O <=> Glycolate + Orthophosphate (R01334, EC 3.1.3.18). Catalysed by phosphoglycolate phosphatase: G7051_13955.
Hydrogen peroxide <=> Oxygen. 2 Hydrogen peroxide <=> Oxygen + 2 H2O (R00009, EC 1.11.1.6). Catalysed by catalase: G7051_17290.
Glycine <=> L-Serine. 5,10-Methylenetetrahydrofolate + Glycine + H2O <=> Tetrahydrofolate + L-Serine (R00945, EC 2.1.2.1). Catalysed by glycine hydroxymethyltransferase: G7051_01295.
Glycine <=> Ammonia. Glycine + Tetrahydrofolate + NAD+ <=> 5,10-Methylenetetrahydrofolate + Ammonia + CO2 + NADH + H+ (R01221, EC 1.4.1.27). Catalysed by glycine cleavage system P protein (glycine dehydrogenase) subunit 1: G7051_00940; glycine cleavage system P protein (glycine dehydrogenase) subunit 2: G7051_00935; dihydrolipoyl dehydrogenase: lpdA (G7051_00930); glycine cleavage system T protein (aminomethyltransferase): gcvT (G7051_00950); glycine cleavage system H protein: gcvH (G7051_00945).
2-Methoxy-6-all-trans-polyprenyl-1,4-benzoquinol <=> 5-Methoxy-2-methyl-3-(all-trans-polyprenyl)benzene-1,4-diol. S-Adenosyl-L-methionine + 2-Methoxy-6-all-trans-polyprenyl-1,4-benzoquinol <=> S-Adenosyl-L-homocysteine + 5-Methoxy-2-methyl-3-(all-trans-polyprenyl)benzene-1,4-diol (R09737, EC 2.1.1.201). Catalysed by demethylmenaquinone methyltransferase / 2-methoxy-6-polyprenyl-1,4-benzoquinol methylase: ubiE.
3,4-Dihydroxy-L-phenylalanine <=> 4,5-seco-Dopa. 3,4-Dihydroxy-L-phenylalanine + Oxygen <=> 4,5-seco-Dopa (R08836, EC 1.13.11.-). Catalysed by 4,5-DOPA dioxygenase extradiol: ygiD (G7051_03275).
D-Fructose 6-phosphate <=> D-Mannose 6-phosphate. D-Mannose 6-phosphate <=> D-Fructose 6-phosphate (R00772, EC 5.3.1.8). Catalysed by mannose-6-phosphate isomerase: G7051_02375.
D-Mannose 6-phosphate <=> D-Mannose 1-phosphate (R01818, EC 5.4.2.8). Catalysed by phosphomannomutase: glmM (G7051_05055).
D-Mannose 1-phosphate <=> GDP-mannose. GTP + D-Mannose 1-phosphate <=> Diphosphate + GDP-mannose (R00885, EC 2.7.7.13). Catalysed by mannose-1-phosphate guanylyltransferase: G7051_05945.
Indoleglycerol phosphate <=> Indole. Indoleglycerol phosphate <=> Indole + D-Glyceraldehyde 3-phosphate (R02340, EC 4.2.1.20). Catalysed by tryptophan synthase alpha chain: G7051_15810; tryptophan synthase beta chain: trpB; tryptophan synthase beta chain: G7051_15780.

Name of this pathway: Biosynthesis of secondary metabolites - Dysgonomonas sp. HDW5B
KEGG pathway dyh01110
Class: Pathway map
